Alanine, aspartate and glutamate metabolism in Latilactobacillus sakei subsp. carnosus DSM 15831
Subsystem of Lactobacillus sakei subsp. carnosus DSM 15831 (Tjmoutinho/Lactobacillus), a genome-scale metabolic model of Latilactobacillus sakei subsp. carnosus DSM 15831. It holds 5 reactions and 5 genes.
The model file names no subsystems; reactions are grouped by the subsystem or pathway that their identifiers have in BiGG, VMH, KEGG or MetaCyc, so a group may be only a fragment of its pathway.

1. N-Acetyl-L-aspartate amidohydrolase (rxn00345_c), EC 3.5.1.15
   H2O + N-Acetyl-L-aspartate <=> Acetate + L-Aspartate  (cytosol)
   Genes: 525363_._3_._peg_._962

2. L-Aspartate:2-oxoglutarate aminotransferase (rxn00260_c), EC 2.6.1.1
   2-Oxoglutarate + L-Aspartate <=> L-Glutamate + Oxaloacetate  (cytosol)
   Genes: 525363_._3_._peg_._627

3. L-Glutamate:ammonia ligase (ADP-forming) (rxn00187_c), EC 6.3.1.2
   ATP + NH3 + L-Glutamate => ADP + Phosphate + L-Glutamine + H+  (cytosol)
   Genes: 525363_._3_._peg_._1822

4. Carbon-dioxide:ammonia ligase (ADP-forming,carbamate-phosphorylating) (rxn00113_c), EC 6.3.4.16, 6.3.4.16-
   H2O + 2 ATP + CO2 + NH3 <=> 2 ADP + Phosphate + 3 H+ + Carbamoylphosphate  (cytosol)
   Genes: 525363_._3_._peg_._380

5. L-Asparagine amidohydrolase (rxn00342_c), EC 3.5.1.1, 3.5.1.38
   H2O + L-Asparagine => NH3 + L-Aspartate  (cytosol)
   Genes: 525363_._3_._peg_._599

Genes: 525363_._3_._peg_._962, 525363_._3_._peg_._1822, 525363_._3_._peg_._380, 525363_._3_._peg_._627, 525363_._3_._peg_._599